dTDP-L-daunosamine biosynthesis in Phycisphaera mikurensis
Subsystem of Phycisphaera-mikurensis (paromita98/RECONSTRUCTION-OF-GENOME-SCALE-METABOLIC-MODEL), a genome-scale metabolic model of Phycisphaera mikurensis. It holds 3 reactions and 2 genes.

reaction | equation | compartment | EC | gene rule | PMID
rxn01675_c0: dTTP:alpha-D-glucose-1-phosphate thymidylyltransferase | Glucose-1-phosphate + TTP <-> PPi + dTDPglucose | cytosol | 2.7.7.24 | NC_017080_1_479904_480758 | -
rxn01997_c0: dTDPglucose 4,6-hydro-lyase | dTDPglucose -> H2O + dTDP-4-oxo-6-deoxy-D-glucose | cytosol | 4.2.1.46 | NC_017080_1_462757_463713 | -
rxn02000_c0: dTDP-4-dehydro-6-deoxy-D-glucose 3,5-epimerase | dTDP-4-oxo-6-deoxy-D-glucose <-> dTDP-4-oxo-L-rhamnose | cytosol | 5.1.3.13 | - | -

Genes: NC_017080_1_479904_480758, NC_017080_1_462757_463713